Path2Models BMID000000142054: Pantothenate and CoA biosynthesis
Organism: Lactobacillus casei (strain LC2W)
13 reactions and 8 genes.
The model assigns no subsystems; reactions are grouped by the KEGG pathway of their KEGG reaction, so a group may be only a fragment of its pathway. Arrows are two-way because the pipeline did not curate directions.

1. L-Valine:2-oxoglutarate aminotransferase, EC 2.6.1.42, 2.6.1.6
   3-methyl-2-oxobutanoate + L-glutamate <=> L-valine zwitterion + 2-oxoglutarate  (intracellular)
   Genes: LC2W_2161

2. pyruvate:pyruvate acetaldehydetransferase (decarboxylating), EC 2.2.1.6, 4.1.3.18
   H(+) + 2 pyruvate <=> CO(2) + 2-acetyllactate  (intracellular)
   Genes: LC2W_2016

3. N-[(R)-4'-Phosphopantothenoyl]-L-cysteine carboxy-lyase, EC 4.1.1.36
   H(+) + N-[(R)-4-phosphonatopantothenoyl]-L-cysteinate <=> CO(2) + D-pantetheine 4'-phosphate  (intracellular)
   Genes: LC2W_1800

4. ATP:pantothenate 4'-phosphotransferase, EC 2.7.1.33, 2.7.1.34
   H(+) + D-pantetheine 4'-phosphate + ADP <=> pantetheine + ATP  (intracellular)
   Genes: LC2W_2111

5. ATP:pantetheine-4'-phosphate adenylyltransferase, EC 2.7.7.3
   H(+) + ATP + D-pantetheine 4'-phosphate <=> diphosphate(3-) + 3'-dephospho-CoA(2-)  (intracellular)
   Genes: LC2W_1490

6. ATP:dephospho-CoA 3'-phosphotransferase, EC 2.7.1.24
   H(+) + CoA + ADP <=> ATP + 3'-dephospho-CoA(2-)  (intracellular)
   Genes: LC2W_1882

7. Dephospho-CoA nucleotidohydrolase, EC 3.6.1.9
   H2O + 3'-dephospho-CoA(2-) <=> 2 H(+) + AMP + D-pantetheine 4'-phosphate  (intracellular)
   Genes: LC2W_1490

8. (R)-4'-Phosphopantothenate:L-cysteine ligase, EC 6.3.2.5
   H(+) + diphosphate(3-) + AMP + N-[(R)-4-phosphonatopantothenoyl]-L-cysteinate <=> ATP + (R)-4'-phosphopantothenate + L-cysteine zwitterion  (intracellular)
   Genes: LC2W_1800

9. (R)-4'-Phosphopantothenate:L-cysteine ligase, EC 6.3.2.5
   (R)-4'-phosphopantothenate + L-cysteine zwitterion + CTP(3-) <=> H(+) + diphosphate(3-) + CMP + N-[(R)-4-phosphonatopantothenoyl]-L-cysteinate  (intracellular)
   Genes: LC2W_1800

10. ATP:pantothenate 4'-phosphotransferase, EC 2.7.1.33
   H(+) + N-[(R)-4-phosphonatopantothenoyl]-L-cysteinate + ADP <=> ATP + N-[(R)-pantothenoyl]-L-cysteinate  (intracellular)
   Genes: LC2W_2111

11. ATP:pantothenate 4'-phosphotransferase, EC 2.7.1.33
   H(+) + (R)-4'-phosphopantothenate + ADP <=> ATP + (R)-pantothenate  (intracellular)
   Genes: LC2W_2111

12. CoA:apo-[acyl-carrier-protein] pantetheinephosphotransferase, EC 2.7.8.-, 2.7.8.7
   CoA + apo-[acyl-carrier protein] <=> adenosine 3',5'-bisphosphate + holo-[acyl-carrier protein]  (intracellular)
   Genes: LC2W_2713

13. (R)-Pantoate:NADP+ 2-oxidoreductase, EC 1.1.1.169
   H(+) + NADPH + 2-dehydropantoate <=> NADP(+) + (R)-pantoate  (intracellular)
   Genes: LC2W_1612

Genes: LC2W_2161, LC2W_2016, LC2W_1882, LC2W_2713, LC2W_2111, LC2W_1800, LC2W_1612, LC2W_1490